Cofactor and Prosthetic Group Biosynthesis in Lactococcus lactis
Subsystem of lactis_Fisetin (AndrasHartmann/OptPipe), a genome-scale metabolic model of Lactococcus lactis. It holds 8 reactions and 8 genes.

reaction | equation | compartment | EC | gene rule | PMID
dimethylallyltranstransferase | Dimethylallyl_diphosphate + Isopentenyl_diphosphate → Geranyl_diphosphate + Diphosphate | cytoplasm | 2.5.1.1 | llmg_1689 | -
geranyltranstransferase | Geranyl_diphosphate + Isopentenyl_diphosphate → Farnesyl_diphosphate + Diphosphate | cytoplasm | 2.5.1.10 | llmg_1689 | -
glutathione disulfide reductase | 2 Reduced_glutathione + NADP+ ⇌ Oxidized_glutathione + H + Nicotinamide adenine dinucleotide phosphate reduced | cytoplasm | - | llmg_1702 | - Closed in the default model.
hydroxyethylthiazole kinase | 4 Methyl 5 2 hydroxyethyl thiazole + ATP → 4 Methyl 5 2 phosphoethyl thiazole + ADP + H | cytoplasm | 2.7.1.50 | llmg_1216 | -
hydroxymethylpyrimidine kinase ATP | 4 Amino 5 hydroxymethyl 2 methylpyrimidine + ATP → 4 Amino 2 methyl 5 phosphomethylpyrimidine + ADP + H | cytoplasm | 2.7.1.49 | llmg_0463 or llmg_1217 | -
NAD synthase nh4 | ATP + Deamino_NAD + Ammonium → AMP + H + NAD+ + Diphosphate | cytoplasm | 6.3.1.5, 6.3.5.1 | llmg_1470 | -
pantothenate kinase | ATP + R Pantothenate → D 4 Phosphopantothenate + ADP + H | cytoplasm | 2.7.1.33 | llmg_1058 | -
thiamine diphosphokinase | ATP + Thiamin → AMP + H + Thiamine_diphosphate | cytoplasm | 2.7.6.2 | llmg_2013 | -

Genes: llmg_1689, llmg_1702, llmg_1216, llmg_0463, llmg_1217, llmg_1470, llmg_1058, llmg_2013